Purine synthesis in Bifidobacterium scardovii JCM 12489 = DSM 13734
Subsystem of AGORA 1.03 Bifidobacterium scardovii JCM 12489 = DSM 13734, a genome-scale metabolic model of Bifidobacterium scardovii JCM 12489 = DSM 13734. It holds 11 reactions and 11 genes.

1. adenylsuccinate lyase (ADSL1r), EC 4.3.2.2
   N6-(1,2-Dicarboxyethyl)-AMP <-> AMP + Fumarate  (cytosol)
   Genes: g.239975.CDS.779 or g.239975.CDS.779

2. adenylosuccinate lyase (ADSL2r), EC 4.3.2.2
   (S)-2-[5-Amino-1-(5-phospho-D-ribosyl)imidazole-4-carboxamido]succinate <-> 5-Amino-1-(5-Phospho-D-ribosyl)imidazole-4-carboxamide + Fumarate  (cytosol)
   Genes: g.239975.CDS.779 or g.239975.CDS.779

3. Phosphoribosylaminoimidazolecarboxamide Formyltransferase (AICART), EC 2.1.2.3
   10-Formyltetrahydrofolate + 5-Amino-1-(5-Phospho-D-ribosyl)imidazole-4-carboxamide <-> 5-Formamido-1-(5-phospho-D-ribosyl)imidazole-4-carboxamide + 5,6,7,8-Tetrahydrofolate  (cytosol)
   Genes: g.239975.CDS.301 and g.239975.CDS.301

4. IMP Cyclohydrolase (IMPC), EC 2.1.2.3, 3.5.4.10
   H2O + IMP <-> 5-Formamido-1-(5-phospho-D-ribosyl)imidazole-4-carboxamide  (cytosol)
   Genes: g.239975.CDS.301 and g.239975.CDS.301

5. Glutamine Phosphoribosyldiphosphate Amidotransferase (GLUPRT), EC 2.4.2.14
   L-glutamine + H2O + 5-Phospho-alpha-D-ribose 1-diphosphate -> L-glutamate(1-) + Diphosphate + 5-Phospho-beta-D-ribosylamine  (cytosol)
   Genes: g.239975.CDS.1754 or g.239975.CDS.671

6. phosphoribosylglycinamide synthetase (PRAGS)
   ATP + Glycine + 5-Phospho-beta-D-ribosylamine -> ADP + N1-(5-Phospho-D-ribosyl)glycinamide + H+ + phosphate  (cytosol)
   Genes: g.239975.CDS.1524

7. GAR transformylase-T (GART), EC 2.1.2, 2.1.2.-
   ATP + Formate + N1-(5-Phospho-D-ribosyl)glycinamide -> ADP + N2-Formyl-N1-(5-phospho-D-ribosyl)glycinamide + H+ + phosphate  (cytosol)
   Genes: g.239975.CDS.1007

8. Phosphoribosylformylglycinamidine Synthase (PRFGS), EC 6.3.5.3
   ATP + N2-Formyl-N1-(5-phospho-D-ribosyl)glycinamide + L-glutamine + H2O -> ADP + 2-(Formamido)-N1-(5-phospho-D-ribosyl)acetamidine + L-glutamate(1-) + H+ + phosphate  (cytosol)
   Genes: g.239975.CDS.1666 and unknown gene and g.239975.CDS.1666

9. phosphoribosylaminoimidazole synthase (PRAIS), EC 6.3.3.1
   ATP + 2-(Formamido)-N1-(5-phospho-D-ribosyl)acetamidine -> ADP + 5-amino-1-(5-phospho-D-ribosyl)imidazole + 2 H+ + phosphate  (cytosol)
   Genes: g.239975.CDS.1929 or g.239975.CDS.1929

10. Phosphoribosylaminoimidazole carboxylase (AIRC4)
   5-amino-1-(5-phospho-D-ribosyl)imidazole + ATP + Bicarbonate -> 5-amino-1-(5-phospho-D-ribosyl)imidazole-4-carboxylate + ADP + H+ + phosphate  (cytosol)
   Genes: g.239975.CDS.2515 and g.239975.CDS.2415

11. phosphoribosylaminoimidazolesuccinocarboxamide synthase (PRASCSi), EC 6.3.2.6
   5-amino-1-(5-phospho-D-ribosyl)imidazole-4-carboxylate + L-aspartate(1-) + ATP -> (S)-2-[5-Amino-1-(5-phospho-D-ribosyl)imidazole-4-carboxamido]succinate + ADP + H+ + phosphate  (cytosol)
   Genes: g.239975.CDS.1559 or g.239975.CDS.1929

Genes: g.239975.CDS.779, g.239975.CDS.301, g.239975.CDS.2515, g.239975.CDS.2415, g.239975.CDS.1007, g.239975.CDS.1754, g.239975.CDS.671, g.239975.CDS.1524, g.239975.CDS.1929, g.239975.CDS.1559, g.239975.CDS.1666